One subsystem of Treponema_bryantii_NK4A124_[TrebryNK4A124_FD]-draft (thh32/MiMiC2), a genome-scale metabolic model of Treponema bryantii NK4A124: 9 reactions and 2 genes.

reaction | equation | compartment | EC | gene rule | PMID
L-Tryptophan:2-oxoglutarate aminotransferase | 2-Oxoglutarate + L-Tryptophan <=> L-Glutamate + Indolepyruvate | cytosol | 2.6.1.1, 2.6.1.57, 2.6.1.27 | scaffold00004_81710_80571 | -
5-Hydroxy-L-tryptophan:2-oxoglutarate aminotransferase | 2-Oxoglutarate + 5-Hydroxy-L-tryptophan <=> L-Glutamate + 5-Hydroxyindolepyruvate | cytosol | 2.6.1.1, 2.6.1.57, 2.6.1.27 | scaffold00004_81710_80571 | -
L-Tryptophan decarboxy-lyase | H+ + L-Tryptophan => CO2 + Tryptamine | cytosol | 4.1.1.28, 4.1.1.26, 4.1.1.27 | scaffold00003_24979_26310 | -
L-phenylalanine carboxy-lyase (phenylethylamine-forming) | H+ + L-Phenylalanine => CO2 + Phenethylamine | cytosol | 4.1.1.28, 4.1.1.26, 4.1.1.27 | scaffold00003_24979_26310 | -
L-tyrosine carboxy-lyase (tyramine-forming) | H+ + L-Tyrosine => CO2 + Tyramine | cytosol | 4.1.1.28, 4.1.1.26, 4.1.1.27 | scaffold00003_24979_26310 | -
L-histidine carboxy-lyase (histamine-forming) | H+ + L-Histidine => CO2 + Histamine | cytosol | 4.1.1.28, 4.1.1.26, 4.1.1.27 | scaffold00003_24979_26310 | -
3,4-Dihydroxy-L-phenylalanine carboxy-lyase | H+ + L-Dopa => CO2 + Dopamine | cytosol | 4.1.1.28, 4.1.1.26, 4.1.1.27 | scaffold00003_24979_26310 | -
5-Hydroxy-L-tryptophan decarboxy-lyase | H+ + 5-Hydroxy-L-tryptophan => CO2 + Serotonin | cytosol | 4.1.1.28, 4.1.1.26, 4.1.1.27 | scaffold00003_24979_26310 | -
5-Hydroxykynurenamine decarboxy-lyase | H+ + 5-Hydroxykynurenine => CO2 + 5-Hydroxykynurenamine | cytosol | 4.1.1.28, 4.1.1.26, 4.1.1.27 | scaffold00003_24979_26310 | -

Subsystem: (S)-reticuline biosynthesis I